Sulfur metabolism in Homo sapiens
Subsystem of ecModel_batch (SysBioChalmers/EnzymeConstrained_humanModels), a genome-scale metabolic model of Homo sapiens. It holds 8 reactions and 4 genes.

1. (No1) (HMR_3861No1)
   3-sulfinoalanine [cytosol] + AKG [cytosol] + H+ [cytosol] + 8.6266e-07 prot_P17174 [extracellular] → 3-sulfinylpyruvic acid [cytosol] + glutamate [cytosol]
   Genes: GOT1

2. (arm) (arm_HMR_4084)
   H2O + PAP → pmet_HMR_4084  (cytosol)
   Genes: BPNT2 or BPNT1

3. (No1) (HMR_4084No1)
   pmet_HMR_4084 [cytosol] + 1.712e-05 prot_Q9NX62 [extracellular] → AMP [cytosol] + Pi [cytosol]
   Genes: BPNT2

4. (No2) (HMR_4084No2)
   pmet_HMR_4084 [cytosol] + 2.5253e-05 prot_O95861 [extracellular] → AMP [cytosol] + Pi [cytosol]
   Genes: BPNT1

5. (arm) (arm_HMR_4187)
   H2O + PAPS → pmet_HMR_4187  (cytosol)
   Genes: BPNT2 or BPNT1

6. (No1) (HMR_4187No1)
   1.712e-05 prot_Q9NX62 [extracellular] + pmet_HMR_4187 [cytosol] → adenylyl sulfate [cytosol] + Pi [cytosol]
   Genes: BPNT2

7. (No2) (HMR_4187No2)
   2.5253e-05 prot_O95861 [extracellular] + pmet_HMR_4187 [cytosol] → adenylyl sulfate [cytosol] + Pi [cytosol]
   Genes: BPNT1

8. (No1) (HMR_4701No1)
   dimethylglycine [cytosol] + H+ [cytosol] + SAH [cytosol] + 0.00092593 prot_Q9UI17 [extracellular] → SAM [cytosol] + sarcosine [cytosol]
   Genes: DMGDH

Genes: GOT1, BPNT2, BPNT1, DMGDH